Unassigned in Bacillus cereus AH676
Subsystem of AGORA2 Bacillus cereus AH676, a genome-scale metabolic model of Bacillus cereus AH676, version 2.01. It holds 5 reactions and 10 genes.

1. Propanoate:CoA ligase (AMP-forming) irreversible (r0318i)
   ATP + proton + Propionate → Propinol adenylate + Diphosphate  (cytosol)
   Genes: BCERE0027_RS21305

2. Propinol Adenylate:Coa Ligase (AMP-Forming) Ec:6.2.1.17 Ec:6.2.1.1 (r0220)
   Propinol adenylate + Coenzyme A ⇌ AMP + proton + Propanoyl-CoA  (cytosol)
   Genes: BCERE0027_RS21305
   MetaNetX MNXR5630

3. ATP:(R)-Glycerate 3-Phosphotransferase Ec:2.7.1.31 (r0339)
   ATP + D-glycerate → 3-Phospho-D-glycerate + ADP + proton  (cytosol)
   Genes: BCERE0027_RS12480 or BCERE0027_RS06620 or BCERE0027_RS00775 or WP_000869587.1 or BCERE0027_RS03820 or BCERE0027_RS01480 or BCERE0027_RS10600
   MetaNetX MNXR2756

4. Isocitrate:NADP+ Oxidoreductase (Decarboxylating) Ec:1.1.1.42 (r0422)
   Isocitrate + Nicotinamide adenine dinucleotide phosphate ⇌ oxalatosuccinate(3-) + proton + Nicotinamide adenine dinucleotide phosphate - reduced  (cytosol)
   Genes: BCERE0027_RS26190 or BCERE0027_RS21660
   KEGG R01899; MetaNetX MNXR105340

5. Oxalosuccinate:NADP+ Oxidoreductase (Decarboxylating) Ec:1.1.1.42 (r0082)
   oxalatosuccinate(3-) + proton → 2-Oxoglutarate + Carbon dioxide  (cytosol)
   Genes: BCERE0027_RS26190 or BCERE0027_RS21660
   KEGG R00268; MetaNetX MNXR105305